EMBL GEMs Actinomyces cardiffensis F0333: Transport, Outer Membrane Porin
Organism: Actinomyces cardiffensis F0333
31 reactions.
The model file names no subsystems; reactions are grouped by the subsystem or pathway that their identifiers have in BiGG, VMH, KEGG or MetaCyc, so a group may be only a fragment of its pathway.

1. LalaDgluMdapDala (pentapeptide) transport via diffusion (extracellular to periplasm) (4PEPTtex)
   L-alanine-D-glutamate-meso-2,6-diaminoheptanedioate-D-alanine [extracellular space] <-> L-alanine-D-glutamate-meso-2,6-diaminoheptanedioate-D-alanine [periplasm]

2. N-Acetyl-D-glucosamine transport via diffusion (extracellular to periplasm) (ACGAtex)
   N-Acetyl-D-glucosamine [extracellular space] <-> N-Acetyl-D-glucosamine [periplasm]

3. D-alanyl-D-alanine (DalaDala) transport via diffusion (extracellular to periplasm) (ALAALAtex)
   D-Alanyl-D-alanine [extracellular space] <-> D-Alanyl-D-alanine [periplasm]

4. L-alanine transport via diffusion (extracellular to periplasm) (ALAtex)
   L-Alanine [extracellular space] <-> L-Alanine [periplasm]

5. GlcNAc-anhMurNAc transport via diffusion (extracellular to periplasm) (ANHGMtex)
   N-Acetyl-D-glucosamine(anhydrous)N-Acetylmuramic acid [extracellular space] <-> N-Acetyl-D-glucosamine(anhydrous)N-Acetylmuramic acid [periplasm]

6. L-arginine transport via diffusion (extracellular to periplasm) (ARGtex)
   L-Arginine [extracellular space] <-> L-Arginine [periplasm]

7. Beta-alanine transport via diffusion (extracellular to periplasm) (BALAtex)
   Beta-Alanine [extracellular space] <-> Beta-Alanine [periplasm]

8. Calcium (Ca+2) transport via diffusion (extracellular to periplasm) (CA2tex), EC 3.6.3.8
   Calcium [extracellular space] <-> Calcium [periplasm]

9. Chloride (Cl-1) transport via diffusion (extracellular to periplasm) (CLtex)
   Chloride [extracellular space] <-> Chloride [periplasm]

10. Decanoate transport via diffusion (extracellular to periplasm) (DCAtex)
   Decanoate (n-C10:0) [extracellular space] <-> Decanoate (n-C10:0) [periplasm]

11. D-lactate transport via diffusion (extracellular to periplasm) (D_LACtex)
   D-Lactate [extracellular space] <-> D-Lactate [periplasm]

12. D-serine transport via diffusion (extracellular to periplasm) (DSERtex)
   D-Serine [extracellular space] <-> D-Serine [periplasm]

13. Iron (II) transport via diffusion (extracellular to periplasm) (FE2tex)
   Fe2+ [extracellular space] <-> Fe2+ [periplasm]

14. Glucose transport via diffusion (extracellular to periplasm) (GLCtex)
   D-Glucose [extracellular space] <-> D-Glucose [periplasm]

15. L-glutamine transport via diffusion (extracellular to periplasm) (GLNtex)
   L-Glutamine [extracellular space] <-> L-Glutamine [periplasm]

16. Glycine transport via diffusion (extracellular to periplasm) (GLYtex)
   Glycine [extracellular space] <-> Glycine [periplasm]

17. H2O transport via diffusion (extracellular to periplasm) (H2Otex)
   H2O [extracellular space] <-> H2O [periplasm]
   Genes: none (spontaneous)

18. Hexanoate transport via diffusion (extracellular to periplasm) (HXAtex)
   Hexanoate (n-C6:0) [extracellular space] <-> Hexanoate (n-C6:0) [periplasm]

19. Potassium transport via diffusion (extracellular to periplasm) (Ktex)
   Potassium [extracellular space] <-> Potassium [periplasm]

20. L-lactate transport via diffusion (extracellular to periplasm) (L_LACtex)
   L-Lactate [extracellular space] <-> L-Lactate [periplasm]

21. L-lysine transport via diffusion (extracellular to periplasm) (LYStex)
   L-Lysine [extracellular space] <-> L-Lysine [periplasm]

22. Melibiose transport via diffusion (extracellular to periplasm) (MELIBtex)
   Melibiose [extracellular space] <-> Melibiose [periplasm]

23. Magnesium (Mg+2) transport via diffusion (extracellular to periplasm) (MG2tex)
   Magnesium [extracellular space] <-> Magnesium [periplasm]

24. Manganese (Mn+2) transport via diffusion (extracellular to periplasm) (MNtex)
   Mn2+ [extracellular space] <-> Mn2+ [periplasm]

25. Ammonia transport via diffusion (extracellular to periplasm) (NH4tex)
   Ammonium [extracellular space] <-> Ammonium [periplasm]
   Genes: none (spontaneous)

26. Nitrate transport via diffusion (extracellular to periplasm) (NO3tex)
   Nitrate [extracellular space] <-> Nitrate [periplasm]

27. Octanoate transport via diffusion (extracellular to periplasm) (OCTAtex)
   Octanoate (n-C8:0) [extracellular space] <-> Octanoate (n-C8:0) [periplasm]

28. Ribose transport via diffusion (extracellular to periplasm) (RIBtex)
   D-Ribose [extracellular space] <-> D-Ribose [periplasm]

29. UMP transport via diffusion (extracellular to periplasm) (UMPtex)
   UMP [extracellular space] <-> UMP [periplasm]

30. Uracil transport via diffusion (extracellular to periplasm) (URAtex)
   Uracil [extracellular space] <-> Uracil [periplasm]

31. Zinc (Zn+2) transport via diffusion (extracellular to periplasm) (Zn2tex)
   Zinc [extracellular space] <-> Zinc [periplasm]